A KEGG organism pathway
Organism: Pantoea sp. SOD02 (Prokaryotes > Bacteria > Enterobacteria > Pantoea)
The steps and any description are KEGG's general ones. This genome's genes are matched to them by orthology.
Only part of this genome's gene assignments is listed here.

Reaction sequence 1:
(1) D-Fructose 6-phosphate => D-Glucosamine 6-phosphate. L-Glutamine + D-Fructose 6-phosphate <=> L-Glutamate + D-Glucosamine 6-phosphate (R00768, EC 2.6.1.16). Catalysed by glutamine---fructose-6-phosphate transaminase (isomerizing): glmS (NR302_19585).
(2) D-Glucosamine 6-phosphate => alpha-D-Glucosamine 1-phosphate. alpha-D-Glucosamine 1-phosphate <=> D-Glucosamine 6-phosphate (R02060, EC 5.4.2.10). Catalysed by phosphoglucosamine mutase: glmM (NR302_02570).
(3) alpha-D-Glucosamine 1-phosphate => N-Acetyl-alpha-D-glucosamine 1-phosphate. Acetyl-CoA + alpha-D-Glucosamine 1-phosphate <=> CoA + N-Acetyl-alpha-D-glucosamine 1-phosphate (R05332, EC 2.3.1.157). Catalysed by bifunctional UDP-N-acetylglucosamine pyrophosphorylase / glucosamine-1-phosphate N-acetyltransferase: glmU (NR302_19580).
(4) N-Acetyl-alpha-D-glucosamine 1-phosphate => UDP-N-acetyl-alpha-D-glucosamine. UTP + N-Acetyl-alpha-D-glucosamine 1-phosphate <=> Diphosphate + UDP-N-acetyl-alpha-D-glucosamine (R00416, EC 2.7.7.23). Catalysed by bifunctional UDP-N-acetylglucosamine pyrophosphorylase / glucosamine-1-phosphate N-acetyltransferase: glmU.
(5) UDP-N-acetyl-alpha-D-glucosamine => UDP-N-acetyl-3-(1-carboxyvinyl)-D-glucosamine. Phosphoenolpyruvate + UDP-N-acetyl-alpha-D-glucosamine <=> UDP-N-acetyl-3-(1-carboxyvinyl)-D-glucosamine + Orthophosphate (R00660, EC 2.5.1.7). Catalysed by UDP-N-acetylglucosamine 1-carboxyvinyltransferase: murA (NR302_02435).
(6) UDP-N-acetyl-3-(1-carboxyvinyl)-D-glucosamine => UDP-N-acetylmuramate. UDP-N-acetylmuramate + NAD+ <=> UDP-N-acetyl-3-(1-carboxyvinyl)-D-glucosamine + NADH + H+ (R03191, EC 1.3.1.98). Catalysed by UDP-N-acetylmuramate dehydrogenase: murB (NR302_01065). Alternatively: UDP-N-acetylmuramate + NADP+ <=> UDP-N-acetyl-3-(1-carboxyvinyl)-D-glucosamine + NADPH + H+ (R03192, EC 1.3.1.98). Catalysed by UDP-N-acetylmuramate dehydrogenase: murB.

Reaction sequence 2:
(1) Sedoheptulose 7-phosphate <=> D-glycero-beta-D-manno-Heptose 7-phosphate (R05645, EC 5.3.1.28). Catalysed by D-sedoheptulose 7-phosphate isomerase: lpcA (NR302_04425).
(2) D-glycero-beta-D-manno-Heptose 7-phosphate => D-glycero-beta-D-manno-Heptose 1,7-bisphosphate. ATP + D-glycero-beta-D-manno-Heptose 7-phosphate <=> ADP + D-glycero-beta-D-manno-Heptose 1,7-bisphosphate (R05646, EC 2.7.1.167). Catalysed by D-beta-D-heptose 7-phosphate kinase / D-beta-D-heptose 1-phosphate adenosyltransferase: hldE (NR302_16340).
(3) D-glycero-beta-D-manno-Heptose 1,7-bisphosphate => D-glycero-beta-D-manno-Heptose 1-phosphate. D-glycero-beta-D-manno-Heptose 1,7-bisphosphate + H2O <=> D-glycero-beta-D-manno-Heptose 1-phosphate + Orthophosphate (R05647, EC 3.1.3.82). Catalysed by D-glycero-D-manno-heptose 1,7-bisphosphate phosphatase: gmhB (NR302_04190).
(4) D-glycero-beta-D-manno-Heptose 1-phosphate => ADP-D-glycero-beta-D-manno-heptose. ATP + D-glycero-beta-D-manno-Heptose 1-phosphate <=> Diphosphate + ADP-D-glycero-beta-D-manno-heptose (R05644, EC 2.7.7.70). Catalysed by D-beta-D-heptose 7-phosphate kinase / D-beta-D-heptose 1-phosphate adenosyltransferase: hldE.
(5) ADP-D-glycero-beta-D-manno-heptose <=> ADP-L-glycero-beta-D-manno-heptose (R05176, EC 5.1.3.20). Catalysed by ADP-L-glycero-D-manno-heptose 6-epimerase: rfaD (NR302_19010).

Reaction sequence 3:
(1) D-Glucose 1-phosphate => dTDP-glucose. dTTP + D-Glucose 1-phosphate <=> Diphosphate + dTDP-glucose (R02328, EC 2.7.7.24). Catalysed by glucose-1-phosphate thymidylyltransferase: rfbA (NR302_12245).
(2) dTDP-glucose => dTDP-4-oxo-6-deoxy-D-glucose. dTDP-glucose <=> dTDP-4-oxo-6-deoxy-D-glucose + H2O (R06513, EC 4.2.1.46). Catalysed by dTDP-glucose 4,6-dehydratase: rfbB (NR302_12255).
(3) dTDP-4-oxo-6-deoxy-D-glucose <=> dTDP-4-dehydro-beta-L-rhamnose (R06514, EC 5.1.3.13). Catalysed by dTDP-4-dehydrorhamnose 3,5-epimerase: rfbC (NR302_12240).
(4) dTDP-4-dehydro-beta-L-rhamnose => dTDP-L-rhamnose. dTDP-L-rhamnose + NADP+ <=> dTDP-4-dehydro-beta-L-rhamnose + NADPH + H+ (R02777, EC 1.1.1.133). Catalysed by dTDP-4-dehydrorhamnose reductase: rfbD (NR302_12250).

Reaction sequence 4 (genes listed for only part of it):
(1) D-Ribulose 5-phosphate => D-Arabinose 5-phosphate. Reaction R01530.
(2) D-Arabinose 5-phosphate => 3-Deoxy-D-manno-octulosonate 8-phosphate. 3-Deoxy-D-manno-octulosonate 8-phosphate + Orthophosphate <=> Phosphoenolpyruvate + D-Arabinose 5-phosphate + H2O (R03254, EC 2.5.1.55). Catalysed by 2-dehydro-3-deoxyphosphooctonate aldolase (KDO 8-P synthase): kdsA (NR302_11150).
(3) 3-Deoxy-D-manno-octulosonate 8-phosphate => 3-Deoxy-D-manno-octulosonate. 3-Deoxy-D-manno-octulosonate 8-phosphate + H2O <=> 3-Deoxy-D-manno-octulosonate + Orthophosphate (R03350, EC 3.1.3.45). Catalysed by 3-deoxy-D-manno-octulosonate 8-phosphate phosphatase (KDO 8-P phosphatase): kdsC (NR302_02390).
(4) 3-Deoxy-D-manno-octulosonate => CMP-3-deoxy-D-manno-octulosonate. CTP + 3-Deoxy-D-manno-octulosonate <=> Diphosphate + CMP-3-deoxy-D-manno-octulosonate (R03351, EC 2.7.7.38). Catalysed by 3-deoxy-manno-octulosonate cytidylyltransferase (CMP-KDO synthetase): kdsB (NR302_06935).

Reaction sequence 5:
(1) alpha-D-Glucose => alpha-D-Glucose 6-phosphate. ATP + alpha-D-Glucose <=> ADP + alpha-D-Glucose 6-phosphate (R01786, EC 2.7.1.2). Catalysed by glucokinase: glk (NR302_13490).
(2) alpha-D-Glucose 6-phosphate => D-Glucose 1-phosphate. D-Glucose 1-phosphate <=> alpha-D-Glucose 6-phosphate (R00959, EC 5.4.2.2). Catalysed by phosphoglucomutase: pgm (NR302_05800).
(3) D-Glucose 1-phosphate => UDP-glucose. UTP + D-Glucose 1-phosphate <=> Diphosphate + UDP-glucose (R00289, EC 2.7.7.9). Catalysed by UTP--glucose-1-phosphate uridylyltransferase: galU (NR302_10460), galF (NR302_12265).

Reaction sequence 6:
(1) alpha-D-Galactose => alpha-D-Galactose 1-phosphate. ATP + alpha-D-Galactose <=> ADP + alpha-D-Galactose 1-phosphate (R01092, EC 2.7.1.6). Catalysed by galactokinase: galK (NR302_06035).
(2) alpha-D-Galactose 1-phosphate => UDP-alpha-D-galactose. UDP-glucose + alpha-D-Galactose 1-phosphate <=> D-Glucose 1-phosphate + UDP-alpha-D-galactose (R00955, EC 2.7.7.12). Catalysed by UDPglucose--hexose-1-phosphate uridylyltransferase: galT (NR302_06040).

Reaction sequence 7 (genes listed for only part of it):
(1) Sedoheptulose 7-phosphate <=> D-glycero-alpha-D-manno-Heptose 7-phosphate (R09769, EC 5.3.1.28). Catalysed by D-sedoheptulose 7-phosphate isomerase: lpcA.
(2) D-glycero-alpha-D-manno-Heptose 7-phosphate => D-glycero-alpha-D-manno-Heptose 1,7-bisphosphate. Reaction R09770.
(3) D-glycero-alpha-D-manno-Heptose 1,7-bisphosphate => D-glycero-alpha-D-manno-Heptose 1-phosphate. D-glycero-alpha-D-manno-Heptose 1,7-bisphosphate + H2O <=> D-glycero-alpha-D-manno-Heptose 1-phosphate + Orthophosphate (R09771, EC 3.1.3.83). Catalysed by D-glycero-D-manno-heptose 1,7-bisphosphate phosphatase: gmhB.
(4) D-glycero-alpha-D-manno-Heptose 1-phosphate => GDP-D-glycero-alpha-D-manno-heptose. Reaction R09772.

Further reactions:
- D-Fructose 6-phosphate <=> D-Mannose 6-phosphate. D-Mannose 6-phosphate <=> D-Fructose 6-phosphate (R00772, EC 5.3.1.8). Catalysed by mannose-6-phosphate isomerase: manA (NR302_08875).
- 1,6-Anhydro-N-acetyl-beta-muramate => N-Acetylmuramic acid 6-phosphate. ATP + 1,6-Anhydro-N-acetyl-beta-muramate + H2O <=> ADP + N-Acetylmuramic acid 6-phosphate (R12755, EC 2.7.1.170). Catalysed by anhydro-N-acetylmuramic acid kinase: anmK (NR302_08695).
- dTDP-4-oxo-6-deoxy-D-glucose => dTDP-4-amino-4,6-dideoxy-D-galactose. dTDP-4-amino-4,6-dideoxy-D-galactose + 2-Oxoglutarate <=> dTDP-4-oxo-6-deoxy-D-glucose + L-Glutamate (R04438, EC 2.6.1.59). Catalysed by dTDP-4-amino-4,6-dideoxygalactose transaminase: rffA (NR302_00770).
- UDP-glucuronate <=> UDP-D-galacturonate (R01385, EC 5.1.3.6). Catalysed by UDP-glucuronate 4-epimerase: NR302_10450.
- UDP-N-acetyl-alpha-D-glucosamine <=> UDP-N-acetyl-D-mannosamine (R00420, EC 5.1.3.14). Catalysed by UDP-N-acetylglucosamine 2-epimerase (non-hydrolysing): wecB (NR302_00755).
- UDP-glucose <=> UDP-alpha-D-galactose (R00291, EC 5.1.3.2). Catalysed by UDP-glucose 4-epimerase: galE (NR302_12260), galE (NR302_12485).
- UDP-L-Ara4O => UDP-L-Ara4N. UDP-L-Ara4O + L-Glutamate <=> UDP-L-Ara4N + 2-Oxoglutarate (R07659, EC 2.6.1.87). Catalysed by UDP-4-amino-4-deoxy-L-arabinose-oxoglutarate aminotransferase: arnB (NR302_21500).
- D-Glucose 1-phosphate => ADP-glucose. ATP + D-Glucose 1-phosphate <=> Diphosphate + ADP-glucose (R00948, EC 2.7.7.27). Catalysed by glucose-1-phosphate adenylyltransferase: glgC (NR302_01330).
- alpha-D-Glucose 6-phosphate <=> D-Fructose 6-phosphate (R13199, EC 5.3.1.9). Catalysed by glucose-6-phosphate isomerase: pgi (NR302_01285).
- D-Fructose => D-Fructose 6-phosphate. ATP + D-Fructose <=> ADP + D-Fructose 6-phosphate (R00760, EC 2.7.1.4). Catalysed by fructokinase: mak (NR302_04780).

This pathway is Biosynthesis of nucleotide sugars - Pantoea sp. SOD02.
KEGG pathway panz01250
Class: Pathway map

Modules complete in this genome:
- CMP-KDO biosynthesis, ribulose-5P => CMP-KDO (M00063)
- ADP-LDmanHep biosynthesis, sedoheptulose-7P => ADP-LDmanHep (M00064)
- UDP-Glc biosynthesis, Glc => UDP-Glc (M00549)
- Und-P-alpha-L-Ara4N biosynthesis, UDP-Glc => UDP-L-Ara4FN => Und-P-alpha-L-Ara4N (M00761)
- UDP-Gal biosynthesis, Gal => UDP-Gal (M00554)
- dTDP-L-Rha biosynthesis, Glc-1P => dTDP-L-Rha (M00793)
- UDP-GlcNAc biosynthesis, prokaryotes, Fru-6P => UDP-GlcNAc (M00909)
- UDP-MurNAc biosynthesis, Fru-6P => UDP-MurNAc (M00995)
- UDP-GlcA/GalA biosynthesis, UDP-Glc => UDP-GlcA => UDP-GalA (M00999)
- UDP-ManNAcA biosynthesis, UDP-GlcNAc => UDP-ManNAcA (M01014)
- dTDP-D-Fuc4NAc biosynthesis, Glc-1P => dTDP-D-Fuc4NAc (M01025)
